One subsystem of BY (cumbof/muODE), a genome-scale metabolic model of an organism or community that the file does not name: 7 reactions and 4 genes.

reaction | equation | compartment | EC | gene rule | PMID
ATP:L-xylulose 1-phosphotransferase | ATP + L-Lyxulose => H+ + ADP + L-Xylulose 1-phosphate | cytosol | 2.7.1.5 | CM170637_1_3550 or CM170637_1_436 | -
L-xylulose 1-phosphate glycolaldehyde-lyase (glycerone-phosphate-forming) | L-Xylulose 1-phosphate <=> Glycerone-phosphate + Glycolaldehyde | cytosol | 4.1.2.19 | CM170637_1_433 | -
L-Rhamnulose-1-phosphate lactaldehyde-lyase | L-Rhamnulose 1-phosphate <=> Glycerone-phosphate + L-Lactaldehyde | cytosol | 4.1.2.19 | CM170637_1_433 | -
L-Rhamnose ketol-isomerase | L-Rhamnose <=> L-Rhamnulose | cytosol | 5.3.1.14 | CM170637_1_435 | -
ATP:L-rhamnulose 1-phosphotransferase | ATP + L-Rhamnulose => H+ + ADP + L-Rhamnulose 1-phosphate | cytosol | 2.7.1.5 | CM170637_1_3550 or CM170637_1_436 | -
L-Rhamnose ketol-isomerase | beta-L-Rhamnose <=> L-Rhamnulose | cytosol | 5.3.1.14 | CM170637_1_435 | -
L-Rhamnose ketol-isomerase | alpha-L-Rhamnose <=> L-Rhamnulose | cytosol | 5.3.1.14 | CM170637_1_435 | -

Genes: CM170637_1_433, CM170637_1_3550, CM170637_1_436, CM170637_1_435

Subsystem: L-rhamnose degradation I